One subsystem of Path2Models BMID000000140733, a genome-scale metabolic model of Helicobacter pylori (strain ATCC 700392 / 26695): 2 reactions and 3 genes.
The model assigns no subsystems; reactions are grouped by the KEGG pathway of their KEGG reaction, so a group may be only a fragment of its pathway. Arrows are two-way because the pipeline did not curate directions.

1. succinyl-CoA:acetoacetate CoA-transferase, EC 2.8.3.5
   acetoacetate + succinyl-CoA(5-) <-> acetoacetyl-CoA(4-) + succinate(2-)  (intracellular)
   Genes: HP0691 or HP0692

2. Acetyl-CoA:acetyl-CoA C-acetyltransferase, EC 2.3.1.16, 2.3.1.9
   CoA + acetoacetyl-CoA(4-) <-> 2 acetyl-CoA(4-)  (intracellular)
   Genes: HP0690

Subsystem: Synthesis and degradation of ketone bodies